One subsystem of AGORA2 Bifidobacterium longum subsp longum KACC 91563, a genome-scale metabolic model of Bifidobacterium longum subsp longum KACC 91563, version 2.01: 4 reactions and 7 genes.

- NAD+ + All-trans-Retinol <-> H+ + NADH + All-trans-Retinal in the cytosol. Retinol Dehydrogenase (All-Trans) (EC 1.1.1.1, 1.1.1.105), encoded by WP_012472149.1 or WP_007052607.1 or BLNIAS_RS00900 or WP_007053640.1. Rhea 21287; KEGG R02124; MetaNetX MNXR103439.
- All-trans-Retinol <-> 11-cis-retinol in the cytosol. Retinol Isomerase (11-Cis) (EC 5.2.1.7), encoded by WP_007052784.1. MetaNetX MNXR104002.
- Palmitoyl-CoA (n-C16:0CoA) + 11-cis-retinol <-> 11-Cis-Retinyl-Palmitate + CoA in the cytosol. Long-Chain-Alcohol O-Fatty-Acyltransferase (EC 2.3.1.75, 2.3.1.76, 2.3.1.135), encoded by WP_007052029.1 or BLNIAS_RS06070. KEGG R08381.
- Acyl coenzyme A + All-trans-Retinol <-> Retinyl Ester + CoA + H+ in the cytosol. Acyl-CoA:retinol O-acyltransferase, encoded by WP_007052029.1 or BLNIAS_RS06070.

Subsystem: Vitamin A metabolism